Lactobacillus casei Lc-10 (Tjmoutinho/Lactobacillus): Retinol metabolism
Organism: Lacticaseibacillus casei
4 reactions and 3 genes.
The model file names no subsystems; reactions are grouped by the subsystem or pathway that their identifiers have in BiGG, VMH, KEGG or MetaCyc, so a group may be only a fragment of its pathway.

reaction | equation | compartment | EC | gene rule | PMID
Palmitoyl-CoA:retinol O-acyltransferase | Palmitoyl-CoA + Retinol <-> CoA + Retinol palmitate | cytosol | 2.3.1.76 | 1051655_._5_._peg_._933 | -
Acyl-CoA:retinol O-acyltransferase | Retinol + Acyl-CoA <-> CoA + H+ + Retinyl ester | cytosol | 2.3.1.76 | 1051655_._5_._peg_._933 | -
Retinol:NAD+ oxidoreductase | NAD + Retinol <-> NADH + H+ + Retinal | cytosol | 1.1.1.1, 1.1.1.105 | 1051655_._5_._peg_._2186 or 1051655_._5_._peg_._708 | -
Palmitoyl-CoA:retinol O-acyltransferase | Palmitoyl-CoA + 11-cis-Retinol <-> CoA + 11-cis-Retinyl palmitate | cytosol | 2.3.1.76 | 1051655_._5_._peg_._933 | -

Genes: 1051655_._5_._peg_._933, 1051655_._5_._peg_._2186, 1051655_._5_._peg_._708